Pathway: Streptomycin biosynthesis - Glaesserella parasuis ZJ0906
KEGG pathway hpaz00521
Organism: Glaesserella parasuis ZJ0906 (Prokaryotes > Bacteria > other Gammaproteobacteria > Glaesserella)
The steps and any description are KEGG's general ones. This genome's genes are matched to them by orthology.
Class: Metabolism > Biosynthesis of other secondary metabolites

Reactions
  dTDP-glucose => dTDP-4-oxo-6-deoxy-D-glucose. dTDP-glucose <=> dTDP-4-oxo-6-deoxy-D-glucose + H2O (R06513, EC 4.2.1.46). Catalysed by dTDP-glucose 4,6-dehydratase: K756_02230.
  1D-myo-Inositol 3-phosphate => myo-Inositol. 1D-myo-Inositol 3-phosphate + H2O <=> myo-Inositol + Orthophosphate (R01187, EC 3.1.3.25). Catalysed by myo-inositol-1(or 4)-monophosphatase: K756_06545.
  myo-Inositol => 2,4,6/3,5-Pentahydroxycyclohexanone. myo-Inositol + NAD+ <=> 2,4,6/3,5-Pentahydroxycyclohexanone + NADH + H+ (R01183, EC 1.1.1.18). Catalysed by myo-inositol 2-dehydrogenase / D-chiro-inositol 1-dehydrogenase: K756_10580.
